Pathway: Other glycan degradation - Paenibacillus polymyxa E681
KEGG pathway ppy00511
Organism: Paenibacillus polymyxa E681 (Prokaryotes > Bacteria > Bacilli > Paenibacillus)
Projected from a reference pathway through KEGG orthologs, so not all of it need apply to this organism.
Class: Metabolism > Glycan biosynthesis and metabolism

## Genes
* PPE_00233: beta-galactosidase [K01190; EC 3.2.1.23]
* PPE_01782: beta-galactosidase [K01192; EC 3.2.1.25]
* PPE_04076: alpha-amylase [K15923; EC 3.2.1.51]
* PPE_00621: glycosyl hydrolase [K01201; EC 3.2.1.45]
* PPE_00923: beta-1,6-glucanase [K01201; EC 3.2.1.45]
